One subsystem of Path2Models BMID000000142532, a genome-scale metabolic model of Desulfobacula toluolica (strain DSM 7467 / Tol2): 15 reactions and 32 genes.
The model assigns no subsystems; reactions are grouped by the KEGG pathway of their KEGG reaction, so a group may be only a fragment of its pathway. Arrows are two-way because the pipeline did not curate directions.

1. Acetyl-CoA:acetyl-CoA C-acetyltransferase, EC 2.3.1.16, 2.3.1.9
   CoA + acetoacetyl-CoA(4-) <=> 2 acetyl-CoA(4-)  (intracellular)
   Genes: TOL2_C06770 or TOL2_C11420 or TOL2_C23660 or TOL2_C35070

2. (S)-3-hydroxy-3-methylglutaryl-CoA acetoacetate-lyase (acetyl-CoA-forming), EC 4.1.3.4
   acetoacetate + acetyl-CoA(4-) <=> (3S)-3-hydroxy-3-methylglutaryl-CoA(5-)  (intracellular)
   Genes: TOL2_C26240

3. (R)-Methylmalonyl-CoA CoA-carbonylmutase, EC 5.4.99.2
   succinyl-CoA(5-) <=> (R)-methylmalonyl-CoA(5-)  (intracellular)
   Genes: TOL2_C04740 or TOL2_C06760

4. Methylmalonyl-CoA epimerase, EC 5.1.99.1
   (R)-methylmalonyl-CoA(5-) <=> (S)-methylmalonyl-CoA(5-)  (intracellular)
   Genes: TOL2_C04730 or TOL2_C41550

5. L-Isoleucine:oxygen oxidoreductase (deaminating), EC 1.4.3.2
   H2O + L-isoleucine zwitterion + dioxygen <=> NH4(+) + hydrogen peroxide + (S)-3-methyl-2-oxovalerate  (intracellular)
   Genes: TOL2_C06960 or TOL2_C39420

6. L-Isoleucine:2-oxoglutarate aminotransferase, EC 2.6.1.42, 2.6.1.67
   2-oxoglutarate + L-isoleucine zwitterion <=> (S)-3-methyl-2-oxovalerate + L-glutamate  (intracellular)
   Genes: TOL2_C06960 or TOL2_C39420

7. R07603, EC 1.2.4.4
   2 H(+) + (S)-3-methyl-2-oxovalerate + Thiamine diphosphate <=> CO(2) + 2-Methyl-1-hydroxybutyl-TPP  (intracellular)
   Genes: TOL2_C21000

8. R07604, EC 1.2.4.4
   H(+) + [Dihydrolipoyllysine-residue (2-methylpropanoyl)transferase] S-(2-methylbutanoyl)dihydrolipoyllysine + Thiamine diphosphate <=> 2-Methyl-1-hydroxybutyl-TPP + Enzyme N6-(lipoyl)lysine  (intracellular)
   Genes: TOL2_C21000

9. enzyme N6-(dihydrolipoyl)lysine:NAD+ oxidoreductase, EC 1.8.1.4
   H(+) + NADH(2-) + Enzyme N6-(lipoyl)lysine <=> dihydrolipoylprotein + NAD(+)  (intracellular)
   Genes: TOL2_C21000 or TOL2_C07140 or TOL2_C07150 or TOL2_C07160 or TOL2_C07170 or TOL2_C29620 or TOL2_C29630 or TOL2_C31340 or TOL2_C31350 or TOL2_C31360 or TOL2_C31370 or TOL2_C02300 or TOL2_C02310 or TOL2_C02320 or TOL2_C40850 or TOL2_C40860 or TOL2_C41570 or TOL2_C41580 or TOL2_C41590 or TOL2_C41610

10. (S)-2-methylbutanoyl-CoA:enzyme N6-(dihydrolipoyl)lysine S-(2-methylbutanoyl)transferase, EC 2.3.1.168
   dihydrolipoylprotein + 2-methylbutanoyl-CoA <=> CoA + [Dihydrolipoyllysine-residue (2-methylpropanoyl)transferase] S-(2-methylbutanoyl)dihydrolipoyllysine  (intracellular)
   Genes: TOL2_C21000

11. L-leucine:NAD+ oxidoreductase (deaminating), EC 1.4.1.9
   H(+) + NADH(2-) + NH4(+) + 4-methyl-2-oxopentanoate <=> L-leucine zwitterion + H2O + NAD(+)  (intracellular)
   Genes: TOL2_C06960 or TOL2_C39420

12. L-Leucine:2-oxoglutarate aminotransferase, EC 2.6.1.42, 2.6.1.6, 2.6.1.67
   4-methyl-2-oxopentanoate + L-glutamate <=> L-leucine zwitterion + 2-oxoglutarate  (intracellular)
   Genes: TOL2_C06960 or TOL2_C39420

13. L-Valine:2-oxoglutarate aminotransferase, EC 2.6.1.42, 2.6.1.6
   3-methyl-2-oxobutanoate + L-glutamate <=> L-valine zwitterion + 2-oxoglutarate  (intracellular)
   Genes: TOL2_C06960 or TOL2_C39420

14. L-3-amino-isobutanoate:2-oxoglutarate aminotransferase, EC 2.6.1.22
   2-oxoglutarate + (S)-3-aminoisobutyric acid zwitterion <=> L-glutamate + (S)-methylmalonate semialdehyde  (intracellular)
   Genes: TOL2_C01290

15. L-Valine:NAD+ oxidoreductase(deaminating), EC 1.4.1.23, 1.4.1.9
   H(+) + NADH(2-) + NH4(+) + 3-methyl-2-oxobutanoate <=> L-valine zwitterion + H2O + NAD(+)  (intracellular)
   Genes: TOL2_C06960 or TOL2_C39420

Genes: TOL2_C21000, TOL2_C07140, TOL2_C07150, TOL2_C07160, TOL2_C07170, TOL2_C29620, TOL2_C29630, TOL2_C31340, TOL2_C31350, TOL2_C31360, TOL2_C31370, TOL2_C02300, TOL2_C02310, TOL2_C02320, TOL2_C40850, TOL2_C40860, TOL2_C41570, TOL2_C41580, TOL2_C41590, TOL2_C41610, TOL2_C06770, TOL2_C11420, TOL2_C23660, TOL2_C35070, TOL2_C26240, TOL2_C06960, TOL2_C39420, TOL2_C04740, TOL2_C06760, TOL2_C04730, TOL2_C41550, TOL2_C01290

Subsystem: Valine, leucine and isoleucine degradation